Fatty acid metabolism in Acinetobacter baumannii strain 480119.5
Subsystem of iCN718 strain model 480119.5, a genome-scale metabolic model of Acinetobacter baumannii strain 480119.5. It holds 9 reactions and 15 genes.

reaction | equation | compartment | EC | gene rule | PMID
TAM2 | Dodecanoyl-ACP + Flavin adenine dinucleotide reduced + O2 <=> Acyl carrier protein + Beta hydroxy dodecanoic acid + Flavin adenine dinucleotide oxidized | cytosol | - | ABAYE2014 | -
TAM1 | Dodecanoyl-ACP + O2 + Rubredoxin reduced <=> Acyl carrier protein + Beta hydroxy dodecanoic acid + Rubredoxin oxidized | cytosol | - | ABAYE2014 | -
TAM3 | O2 + Rubredoxin reduced + Tetradecanoyl-ACP <=> Acyl carrier protein + Beta hydroxy tetradecanoic acid + Rubredoxin oxidized | cytosol | - | ABAYE2014 | -
TAM4 | Flavin adenine dinucleotide reduced + O2 + Tetradecanoyl-ACP <=> Acyl carrier protein + Beta hydroxy tetradecanoic acid + Flavin adenine dinucleotide oxidized | cytosol | - | ABAYE2014 | -
Rubredoxin oxidoreductase | Nicotinamide adenine dinucleotide - reduced + 2 Rubredoxin oxidized <=> H+ + Nicotinamide adenine dinucleotide + 2 Rubredoxin reduced | cytosol | - | (ABAYE1067 or ABAYE2799) or ABAYE2843 | -
TAM5 | Alkane + O2 + Rubredoxin reduced <=> Primary alcohol + Rubredoxin oxidized | cytosol | - | ABAYE2014 | -
ALCDHYD | Nicotinamide adenine dinucleotide + Primary alcohol <=> Aldehyde + Nicotinamide adenine dinucleotide - reduced | cytosol | - | ABAYE0763 or ABAYE1463 or ABAYE1522 or ABAYE1861 or p2ABAYE0004 or p3ABAYE0020 or p3ABAYE0024 | -
ALDDHYD | Aldehyde + Nicotinamide adenine dinucleotide <=> 0.041 Beta hydroxy dodecanoic acid + 0.015 Decanoic acid + 0.048 Dodecanoic acid + 0.017 Heptadecanoic acid + 0.016 Heptadecenoic acid + 0.281 Hexadecanoic acid + 0.192 Hexadecenoic acid + Nicotinamide adenine dinucleotide - reduced + 0.008 Octadecanoic acid + 0.375 Octadecenoic acid + 0.003 Pentadecanoic acid + 0.003 Tetradecanoic acid | cytosol | - | ABAYE1028 or ABAYE1460 or ABAYE2333 or ABAYE2837 | -
FDR | Nicotinamide adenine dinucleotide phosphate - reduced + Rubredoxin oxidized <=> H+ + Nicotinamide adenine dinucleotide phosphate + Rubredoxin reduced | cytosol | - | ABAYE2843 | -